Sphingolipid metabolism - Enterobacter cloacae ECNIH4
KEGG pathway ecln00600
Organism: Enterobacter cloacae ECNIH4 (Prokaryotes > Bacteria > Enterobacteria > Enterobacter)
Projected from a reference pathway through KEGG orthologs, so not all of it need apply to this organism.
Class: Metabolism > Lipid metabolism

Reactions:
* Digalactosylceramide => Galactosylceramide. Digalactosylceramide + H2O <=> Galactosylceramide + D-Galactose (R04019, EC 3.2.1.22). Catalysed by alpha-galactosidase: ECNIH4_22385.
* Lactosylceramide => Glucosylceramide. Lactosylceramide + H2O <=> Glucosylceramide + D-Galactose (R03355, EC 3.2.1.23). Catalysed by beta-galactosidase: lacZ (ECNIH4_17445).
* Gangliotriaosylceramide-II3 sulfate => Lactosylceramide sulfate. Gangliotriaosylceramide-II3 sulfate + H2O <=> Lactosylceramide sulfate + N-Acetyl-D-galactosamine (R12963, EC 3.2.1.52). Catalysed by hexosaminidase: ECNIH4_20320.
* Globoside => alpha-D-Galactosyl-(1->4)-beta-D-galactosyl-(1->4)-beta-D-glucosyl-(1<->1)-ceramide. alpha-D-Galactosyl-(1->4)-beta-D-galactosyl-(1->4)-beta-D-glucosyl-(1<->1)-ceramide + N-Acetyl-D-galactosamine <=> Globoside + H2O (R04184, EC 3.2.1.52). Catalysed by hexosaminidase: ECNIH4_20320.
* alpha-D-Galactosyl-(1->4)-beta-D-galactosyl-(1->4)-beta-D-glucosyl-(1<->1)-ceramide => Lactosylceramide. alpha-D-Galactosyl-(1->4)-beta-D-galactosyl-(1->4)-beta-D-glucosyl-(1<->1)-ceramide + H2O <=> D-Galactose + Lactosylceramide (R03618, EC 3.2.1.22). Catalysed by alpha-galactosidase: ECNIH4_22385.
* N-Acetyl-D-galactosaminyl-(N-acetylneuraminyl)-D-galactosyl-D-glucosylceramide => GM3. N-Acetyl-D-galactosaminyl-(N-acetylneuraminyl)-D-galactosyl-D-glucosylceramide + H2O <=> GM3 + N-Acetyl-D-galactosamine (R04586, EC 3.2.1.52). Catalysed by hexosaminidase: ECNIH4_20320.
* GA2 => Lactosylceramide. GA2 + H2O <=> Lactosylceramide + N-Acetyl-D-galactosamine (R03492, EC 3.2.1.52). Catalysed by hexosaminidase: ECNIH4_20320.
